# Phosphonate and phosphinate metabolism - Psychrobacter sp. P2G3
KEGG pathway pspg00440
Organism: Psychrobacter sp. P2G3 (Prokaryotes > Bacteria > other Gammaproteobacteria > Psychrobacter)
Genes are placed on KEGG's reference pathway by orthology. The organism may not use every step.
Class: Metabolism > Metabolism of other amino acids

## Reactions
N-Monomethyl-2-aminoethylphosphonate => Phosphonoacetaldehyde. N-Monomethyl-2-aminoethylphosphonate + Oxygen + H2O <=> Phosphonoacetaldehyde + Methylamine + Hydrogen peroxide (R13384, EC 1.5.3.27). Catalysed by 2-(methylaminoethyl)phosphonate oxidase: AK823_06920.
2-Aminoethylphosphonate => Phosphonoacetaldehyde. 2-Aminoethylphosphonate + Oxygen + H2O <=> Phosphonoacetaldehyde + Ammonia + Hydrogen peroxide (R13389, EC 1.5.3.27). Catalysed by 2-(methylaminoethyl)phosphonate oxidase: AK823_06920.
